One subsystem of SRR9275304.asm1 (Gibbons-Lab/2021_microbiome_course_data), a genome-scale metabolic model of an organism or community that the file does not name: 28 reactions and 32 genes.
The model file names no subsystems; reactions are grouped by the subsystem or pathway that their identifiers have in BiGG, VMH, KEGG or MetaCyc, so a group may be only a fragment of its pathway.

1. Adenylosuccinate synthase, EC 6.3.4.4
   L-Aspartate + GTP + IMP -> N6-(1,2-Dicarboxyethyl)-AMP + GDP + 2 H+ + Phosphate  (cytosol)
   Genes: k141_45_74

2. Adenylsuccinate lyase, EC 4.3.2.2
   N6-(1,2-Dicarboxyethyl)-AMP <-> AMP + Fumarate  (cytosol)
   Genes: k141_37_91 or k141_38_100

3. Adenylosuccinate lyase, EC 4.3.2.2
   (S)-2-[5-Amino-1-(5-phospho-D-ribosyl)imidazole-4-carboxamido]succinate <-> 5-Amino-1-(5-Phospho-D-ribosyl)imidazole-4-carboxamide + Fumarate  (cytosol)
   Genes: k141_37_91 or k141_38_100

4. Phosphoribosylaminoimidazolecarboxamide formyltransferase, EC 2.1.2.3
   10-Formyltetrahydrofolate + 5-Amino-1-(5-Phospho-D-ribosyl)imidazole-4-carboxamide <-> 5-Formamido-1-(5-phospho-D-ribosyl)imidazole-4-carboxamide + 5,6,7,8-Tetrahydrofolate  (cytosol)
   Genes: k141_36_29

5. IMP cyclohydrolase, EC 2.1.2.3, 3.5.4.10
   H2O + IMP <-> 5-Formamido-1-(5-phospho-D-ribosyl)imidazole-4-carboxamide  (cytosol)
   Genes: k141_36_29

6. Phosphoribosylglycinamide formyltransferase, EC 2.1.2.2
   10-Formyltetrahydrofolate + N1-(5-Phospho-D-ribosyl)glycinamide <-> N2-Formyl-N1-(5-phospho-D-ribosyl)glycinamide + H+ + 5,6,7,8-Tetrahydrofolate  (cytosol)
   Genes: k141_38_32 or k141_38_51

7. Phosphoribosylformylglycinamidine synthase, EC 6.3.5.3
   ATP + N2-Formyl-N1-(5-phospho-D-ribosyl)glycinamide + L-Glutamine + H2O -> ADP + 2-(Formamido)-N1-(5-phospho-D-ribosyl)acetamidine + L-Glutamate + 2 H+ + Phosphate  (cytosol)
   Genes: k141_38_49

8. Phosphoribosylaminoimidazole synthase, EC 6.3.3.1
   ATP + 2-(Formamido)-N1-(5-phospho-D-ribosyl)acetamidine -> ADP + 5-amino-1-(5-phospho-D-ribosyl)imidazole + H+ + Phosphate  (cytosol)
   Genes: k141_38_32 or k141_38_33

9. Phosphoribosylaminoimidazole carboxylase, EC 6.3.4.18
   5-amino-1-(5-phospho-D-ribosyl)imidazole + ATP + Bicarbonate -> 5-phosphoribosyl-5-carboxyaminoimidazole + ADP + H+ + Phosphate  (cytosol)
   Genes: k141_38_25 or k141_38_26

10. Phosphoribosylaminoimidazole carboxylase (mutase rxn), EC 5.4.99.18
   5-amino-1-(5-phospho-D-ribosyl)imidazole-4-carboxylate <-> 5-phosphoribosyl-5-carboxyaminoimidazole  (cytosol)
   Genes: k141_38_25

11. Fumarate dependent DHORD, EC 1.3.98.1
   (S)-Dihydroorotate + Fumarate -> Orotate + Succinate  (cytosol)
   Genes: k141_66_9

12. Orotate phosphoribosyltransferase, EC 2.4.2.10
   Orotidine 5'-phosphate + Diphosphate <-> Orotate + 5-Phospho-alpha-D-ribose 1-diphosphate  (cytosol)
   Genes: k141_36_33 or k141_70_39

13. Glutamine phosphoribosyldiphosphate amidotransferase, EC 2.4.2.14
   L-Glutamine + H2O + 5-Phospho-alpha-D-ribose 1-diphosphate -> L-Glutamate + Diphosphate + 5-Phospho-beta-D-ribosylamine  (cytosol)
   Genes: k141_38_34

14. Phosphoribosylglycinamide synthase, EC 6.3.4.13
   ATP + Glycine + 5-Phospho-beta-D-ribosylamine <-> ADP + N1-(5-Phospho-D-ribosyl)glycinamide + H+ + Phosphate  (cytosol)
   Genes: k141_38_32

15. GAR transformylase-T, EC 2.1.2.-
   ATP + Formate + N1-(5-Phospho-D-ribosyl)glycinamide -> ADP + N2-Formyl-N1-(5-phospho-D-ribosyl)glycinamide + H+ + Phosphate  (cytosol)
   Genes: k141_38_51

16. Aspartate carbamoyltransferase, EC 2.1.3.2
   L-Aspartate + Carbamoyl phosphate -> N-Carbamoyl-L-aspartate + H+ + Phosphate  (cytosol)
   Genes: k141_37_171 or k141_70_45 or (k141_70_44 and k141_70_45)

17. Dihydroorotase, EC 3.5.2.3
   (S)-Dihydroorotate + H2O <-> N-Carbamoyl-L-aspartate + H+  (cytosol)
   Genes: k141_70_43 or k141_70_45

18. CTP synthase (glutamine), EC 6.3.4.2
   ATP + L-Glutamine + H2O + UTP -> ADP + CTP + L-Glutamate + 2 H+ + Phosphate  (cytosol)
   Genes: k141_39_66

19. Dihydoorotic acid dehydrogenase (quinone8)
   (S)-Dihydroorotate + Ubiquinone-8 -> Orotate + Ubiquinol-8  (cytosol)
   Genes: k141_66_9 or k141_70_40

20. Dihydroorotic acid (menaquinone-8)
   (S)-Dihydroorotate + Menaquinone 8 -> Menaquinol 8 + Orotate  (cytosol)
   Genes: k141_66_9 or k141_70_40 or (k141_70_40 and k141_70_41)

21. Dihydoorotic acid dehydrogenase  irreversible, EC 1.3.99.11
   (S)-Dihydroorotate + O2 -> Hydrogen peroxide + Orotate  (cytosol)
   Genes: k141_70_40 and k141_70_41

22. IMP dehydrogenase, EC 1.1.1.205
   H2O + IMP + Nicotinamide adenine dinucleotide -> H+ + Nicotinamide adenine dinucleotide - reduced + Xanthosine 5'-phosphate  (cytosol)
   Genes: k141_29_20 or k141_53_206 or (k141_29_20 and k141_53_206)

23. GMP synthase, EC 6.3.5.2
   ATP + Ammonium + Xanthosine 5'-phosphate -> AMP + GMP + 2 H+ + Diphosphate  (cytosol)
   Genes: k141_3_22 or k141_69_16

24. Guanylate kinase  GMPdATP, EC 2.7.4.8
   DATP + GMP <-> DADP + GDP  (cytosol)
   Genes: k141_37_173

25. GMP synthase, EC 6.3.5.2
   ATP + L-Glutamine + H2O + Xanthosine 5'-phosphate -> AMP + L-Glutamate + GMP + 2 H+ + Diphosphate  (cytosol)
   Genes: k141_3_22 or k141_69_16

26. Orotidine-5'-phosphate decarboxylase, EC 4.1.1.23
   H+ + Orotidine 5'-phosphate -> CO2 + UMP  (cytosol)
   Genes: k141_70_39 or k141_70_42

27. Phosphoribosylaminoimidazolesuccinocarboxamide synthase, EC 6.3.2.6
   5-amino-1-(5-phospho-D-ribosyl)imidazole-4-carboxylate + L-Aspartate + ATP -> (S)-2-[5-Amino-1-(5-phospho-D-ribosyl)imidazole-4-carboxamido]succinate + ADP + H+ + Phosphate  (cytosol)
   Genes: k141_38_50

28. YUMP synthetase
   Alpha-D-Ribose 5-phosphate + Uracil <-> H2O + Pseudouridine 5 phosphate  (cytosol)
   Genes: k141_36_26 or k141_53_98 or k141_56_36 or (k141_36_26 and k141_37_226)

Genes: k141_37_91, k141_38_100, k141_45_74, k141_36_29, k141_38_25, k141_38_26, k141_37_171, k141_70_45, k141_70_44, k141_39_66, k141_66_9, k141_70_40, k141_70_41, k141_70_43, k141_38_32, k141_38_51, k141_37_173, k141_38_34, k141_3_22, k141_69_16, k141_29_20, k141_53_206, k141_70_39, k141_70_42, k141_36_33, k141_38_33, k141_38_50, k141_38_49, k141_36_26, k141_53_98, k141_56_36, k141_37_226

Subsystem: Purine and Pyrimidine Biosynthesis